Chloroalkane and chloroalkene degradation in Enterococcus sp. HSIEG1
Subsystem of 1316414.3 (emmamglass/PATHGENN), a genome-scale metabolic model of Enterococcus sp. HSIEG1. It holds 5 reactions and 6 genes.
The model file names no subsystems; reactions are grouped by the subsystem or pathway that their identifiers have in BiGG, VMH, KEGG or MetaCyc, so a group may be only a fragment of its pathway.
Gene identifiers with a prefix, such as mae:Maeo_0506, appear to be sequence matches in KEGG and can belong to other species.

- Ethyne + H2O + ATP + H+ + Reducedferredoxin <-> Ethylene + ADP + Phosphate + Oxidizedferredoxin in the cytosol. Reduced Ferredoxin:Acetylene Oxidoreductase (Atp-Hydrolysing) (EC 1.18.6.1), encoded by mae:Maeo_0506.
- cis-1,3-Dichloropropene + H2O <-> H+ + Cl- + cis-3-Chloro-2-propene-1-ol in the cytosol. cis-1,3-Dichloropropene chlorohydrolase (EC 3.8.1.5), encoded by dia:Dtpsy_1592.
- Dutch liquid + H2O <-> 2-Chloroethanol + H+ + Cl- in the cytosol. 1,2-Dichloroethane halidohydrolase (EC 3.8.1.5), encoded by dia:Dtpsy_1592.
- trans-1,3-Dichloropropene + H2O <-> trans-3-Chloro-2-propene-1-ol + H+ + Cl- in the cytosol. trans-1,3-Dichloropropene chlorohydrolase (EC 3.8.1.5), encoded by dia:Dtpsy_1592.
- cis-3-Chloro-2-propene-1-ol + NAD <-> cis-3-Chloroallyl aldehyde + NADH + H+ in the cytosol. cis-3-Chloro-2-propene-1-ol:NAD+ oxidoreductase (EC 1.1.1.1), encoded by efi:OG1RF_10106 or reh:H16_B1699 or ecas:ECBG_00351 or ecas:ECBG_01601.